Cardiolipin Biosynthesis CL(i-12:0/15:0/17:0/i-24:0) (SMP0232362)

Organism: Homo sapiens
Category: Metabolite Pathway / Metabolic

Description
Cardiolipin (CL) is an important component of the inner mitochondrial membrane where it constitutes about 20% of the total lipid composition. It is essential for the optimal function of numerous enzymes that are involved in mitochondrial energy metabolism (Wikipedia). Cardiolipin biosynthesis occurs mainly in the mitochondria, but there also exists an alternative synthesis route for CDP-diacylglycerol that takes place in the endoplasmic reticulum. This second route may supplement this pathway. All membrane-localized enzymes are coloured dark green in the image. First, dihydroxyacetone phosphate (or glycerone phosphate) from glycolysis is used by the cytosolic enzyme glycerol-3-phosphate dehydrogenase [NAD(+)] to synthesize sn-glycerol 3-phosphate. Second, the mitochondrial outer membrane enzyme glycerol-3-phosphate acyltransferase esterifies an acyl-group to the sn-1 position of sn-glycerol 3-phosphate to form 1-acyl-sn-glycerol 3-phosphate (lysophosphatidic acid or LPA). Third, the enzyme 1-acyl-sn-glycerol-3-phosphate acyltransferase converts LPA into phosphatidic acid (PA or 1,2-diacyl-sn-glycerol 3-phosphate) by esterifying an acyl-group to the sn-2 position of the glycerol backbone. PA is then transferred to the inner mitochondrial membrane to continue cardiolipin synthesis. Fourth, magnesium-dependent phosphatidate cytidylyltransferase catalyzes the conversion of PA into CDP-diacylglycerol. Fifth, CDP-diacylglycerol--glycerol-3-phosphate 3-phosphatidyltransferase synthesizes phosphatidylglycerophosphate (PGP). Sixth, phosphatidylglycerophosphatase and protein-tyrosine phosphatase dephosphorylates PGP to form phosphatidylglycerol (PG). Last, cardiolipin synthase catalyzes the synthesis of cardiolipin by transferring a phosphatidyl group from a second CDP-diacylglycerol to PG. It requires a divalent metal cation cofactor.

Proteins
Glycerol-3-phosphate dehydrogenase [NAD(+)], cytoplasmic (GPD1, P21695); 1-Acyl-sn-glycerol-3-phosphate acyltransferase epsilon (AGPAT5, Q9NUQ2); Phosphatidate cytidylyltransferase 2 (CDS2, O95674); CDP-diacylglycerol--glycerol-3-phosphate 3-phosphatidyltransferase, mitochondrial (PGS1, Q32NB8); Phosphatidylglycerophosphatase and protein-tyrosine phosphatase 1 (PTPMT1, Q8WUK0); Cardiolipin synthase (CRLS1, Q9UJA2); Glycerol-3-phosphate acyltransferase

Genes in the diagram
GPAM

Metabolites
Coenzyme A; Cytidine monophosphate; Cytidine triphosphate; Dihydroxyacetone phosphate; Glycerol 3-phosphate; Hydrogen Ion; Isododecanoyl-CoA; LysoPA(i-12:0/0:0); NAD; NADH; Pentadecanoyl-CoA; PG(16:0/16:0); Phosphate; Pyrophosphate; Water

Reactions among these elements
1. Dihydroxyacetone phosphate + NADH => Glycerol 3-phosphate + NAD; catalyst: Glycerol-3-phosphate dehydrogenase [NAD(+)], cytoplasmic (GPD1)
2. Isododecanoyl-CoA + Glycerol 3-phosphate => Coenzyme A + LysoPA(i-12:0/0:0); catalyst: Glycerol-3-phosphate acyltransferase (GPAM)

References
PMID 16678169, PMID 21173190, PMID 22409430, PMID 18238778, PMID 16460752, PMID 24549054, PMID 7772607, PMID 14702039, PMID 17974005